A3R06 (sirno/niche_expansion_data): Vitamins and Cofactor Biosynthesis
Organism: an organism or community that the file does not name
4 reactions and 4 genes.
The model file names no subsystems; reactions are grouped by the subsystem or pathway that their identifiers have in BiGG, VMH, KEGG or MetaCyc, so a group may be only a fragment of its pathway.

1. Acyl Carrier Protein Synthase, EC 3.6.1.-
   CoA + H2O => 2 H+ + Pantetheine 4'-phosphate + Adenosine 3',5'-bisphosphate  (cytosol)
   Genes: SEED_fig_6666666_289160_peg_4050

2. Phosphopantothenate-cysteine ligase, EC 6.3.2.5
   D-4'-Phosphopantothenate + CTP + L-Cysteine => N-((R)-4-Phosphopantothenoyl)-L-cysteine + CDP + H+ + Phosphate  (cytosol)
   Genes: SEED_fig_6666666_289160_peg_2723

3. Oxygen Independent coproporphyrinogen-III oxidase
   2 S-Adenosyl-L-methionine + Coproporphyrinogen III + 2 NADPH + 2 Ferredoxin (oxidized form 4:2) => 2 CO2 + 2 5'-Deoxyadenosine + 2 H+ + 2 L-Methionine + 2 NADP+ + Protoporphyrinogen IX + 2 Ferredoxin (reduced form 4:2)  (cytosol)
   Genes: SEED_fig_6666666_289160_peg_4030

4. 2C-methyl-D-erythritol 2,4 cyclodiphosphate dehydratase
   2-C-methyl-D-erythritol 2,4-cyclodiphosphate + H+ + Ferredoxin (reduced form 4:2) => 1-hydroxy-2-methyl-2-(E)-butenyl 4-diphosphate + H2O + Ferredoxin (oxidized form 4:2)  (cytosol)
   Genes: SEED_fig_6666666_289160_peg_2134

Genes: SEED_fig_6666666_289160_peg_4050, SEED_fig_6666666_289160_peg_4030, SEED_fig_6666666_289160_peg_2134, SEED_fig_6666666_289160_peg_2723